Lysine biosynthesis in Clostridium clariflavum (strain DSM 19732 / NBRC 101661 / EBR45)
Subsystem of Path2Models BMID000000141020, a genome-scale metabolic model of Clostridium clariflavum (strain DSM 19732 / NBRC 101661 / EBR45). It holds 16 reactions and 32 genes.
The model assigns no subsystems; reactions are grouped by the KEGG pathway of their KEGG reaction, so a group may be only a fragment of its pathway. Arrows are two-way because the pipeline did not curate directions.

1. ATP:L-aspartate 4-phosphotransferase (MNXR861_i), EC 2.7.2.4
   ATP + L-aspartate(1-) ⇌ 4-phosphonato-L-aspartic acid(2-) + ADP  (intracellular)
   Genes: Clocl_2886 or MetaCyc_GI2T_2404_MONOMER or MetaCyc_GI2T_2882_MONOMER

2. L-Aspartate-4-semialdehyde:NADP+ oxidoreductase (phosphorylating) (MNXR832_i), EC 1.2.1.11
   H(+) + 4-phosphonato-L-aspartic acid(2-) + NADPH ⇌ L-aspartate 4-semialdehyde + NADP(+) + phosphate  (intracellular)
   Genes: Clocl_1416 or MetaCyc_GI2T_1414_MONOMER

3. L-Homoserine:NAD+ oxidoreductase (MNXR3044_i), EC 1.1.1.3
   H(+) + NADH(2-) + L-aspartate 4-semialdehyde ⇌ L-homoserine zwitterion + NAD(+)  (intracellular)
   Genes: Clocl_2887

4. L-homoserine:NADP+ oxidoreductase (MNXR3045_i), EC 1.1.1.3
   H(+) + L-aspartate 4-semialdehyde + NADPH ⇌ L-homoserine zwitterion + NADP(+)  (intracellular)
   Genes: Clocl_2887 or MetaCyc_GI2T_2883_MONOMER

5. 2,3,4,5-Tetrahydrodipicolinate:NADP+ oxidoreductase (MNXR1556_i), EC 1.3.1.26
   H(+) + NADPH + (S)-2,3-dihydrodipicolinate ⇌ (S)-2,3,4,5-tetrahydrodipicolinate(2-) + NADP(+)  (intracellular)
   Genes: Clocl_1796 or Clocl_2407

6. meso-2,6-diaminoheptanedioate:NADP+ oxidoreductase (deaminating) (MNXR7282_i), EC 1.4.1.16
   H2O + NADP(+) + meso-2,6-diaminopimelic acid dizwitterion ⇌ H(+) + NH4(+) + (S)-2-amino-6-oxopimelate + NADPH  (intracellular)
   Genes: Clocl_2080 or MetaCyc_GI2T_2077_MONOMER

7. R04336 (MNXR15641_i), EC 3.5.99.-
   H(+) + H2O + (S)-2,3,4,5-tetrahydrodipicolinate(2-) ⇌ (S)-2-amino-6-oxopimelate  (intracellular)

8. LL-2,6-diaminoheptanedioate:2-oxoglutarate aminotransferase (MNXR33992_i), EC 2.6.1.83
   H(+) + H2O + (S)-2,3,4,5-tetrahydrodipicolinate(2-) + L-glutamate ⇌ 2-oxoglutarate + (2S,6S)-2,6-diaminopimelic acid dizwitterion  (intracellular)
   Genes: Clocl_1318 or Clocl_3278 or MetaCyc_GI2T_1316_MONOMER or MetaCyc_GI2T_3273_MONOMER

9. LL-2,6-Diaminoheptanedioate 2-epimerase (MNXR1432_i), EC 5.1.1.7
   (2S,6S)-2,6-diaminopimelic acid dizwitterion ⇌ meso-2,6-diaminopimelic acid dizwitterion  (intracellular)
   Genes: Clocl_3279 or MetaCyc_GI2T_3274_MONOMER

10. meso-2,6-diaminoheptanedioate carboxy-lyase (L-lysine-forming) (MNXR1430_i), EC 4.1.1.20
   H(+) + meso-2,6-diaminopimelic acid dizwitterion ⇌ CO(2) + L-lysinium(1+)  (intracellular)
   Genes: Clocl_1481 or MetaCyc_GI2T_1478_MONOMER

11. UDP-N-acetylmuramoyl-L-alanyl-D-glutamate:(L)-meso-2,6-diaminoheptanedioate gamma-ligase (ADP-forming) (MNXR5186_i), EC 6.3.2.13
   H(+) + UDP-N-acetylmuramoyl-L-alanyl-D-gamma-glutamyl-meso-2,6-diaminoheptanedioate(4-) + ADP + phosphate ⇌ ATP + meso-2,6-diaminopimelic acid dizwitterion + UDP-N-acetylmuramoyl-L-alanyl-D-glutamate(4-)  (intracellular)
   Genes: Clocl_2424 or MetaCyc_GI2T_2189_MONOMER or MetaCyc_GI2T_2420_MONOMER

12. acetyl-CoA:2-oxoglutarate C-acetyltransferase (thioester-hydrolysing, carboxymethyl forming) (MNXR2925_i), EC 2.3.3.14, 4.1.3.21
   H2O + 2-oxoglutarate + acetyl-CoA(4-) ⇌ H(+) + (2R)-homocitrate + CoA  (intracellular)
   Genes: Clocl_1269 or Clocl_1270 or MetaCyc_GI2T_1267_MONOMER or MetaCyc_GI2T_1268_MONOMER or MetaCyc_GI2T_3097_MONOMER

13. 2-Hydroxybutane-1,2,4-tricarboxylate hydro-lyase (MNXR3441_i), EC 4.2.1.114, 4.2.1.36, 4.2.1.79
   H2O + but-1-ene-1,2,4-tricarboxylate ⇌ (2R)-homocitrate  (intracellular)
   Genes: Clocl_3832

14. 2,3,4,5-Tetrahydrodipicolinate:NAD+ oxidoreductase (MNXR15595_i), EC 1.3.1.26
   H(+) + NADH(2-) + (S)-2,3-dihydrodipicolinate ⇌ (S)-2,3,4,5-tetrahydrodipicolinate(2-) + NAD(+)  (intracellular)
   Genes: Clocl_1796 or Clocl_2407

15. L-aspartate-4-semialdehyde hydro-lyase [adding pyruvate and cyclizing; (2S,4S)-4-hydroxy-2,3,4,5-tetrahydrodipicolinate-forming] (MNXR61396_i), EC 4.3.3.-, 4.3.3.7
   pyruvate + L-aspartate 4-semialdehyde ⇌ H(+) + H2O + (4S)-4-hydroxy-2,3,4,5-tetrahydro-(2S)-dipicolinate  (intracellular)
   Genes: Clocl_2406 or MetaCyc_GI2T_2402_MONOMER

16. UDP-N-acetylmuramoyl-L-alanyl-D-glutamyl-meso-2,6-diaminoheptanedioate:D-alanyl-D-alanine ligase(ADP-forming) (MNXR5251_i), EC 6.3.2.10, 6.3.2.15
   H(+) + UDP-N-acetylmuramoyl-L-alanyl-D-glutamyl-6-carboxy-L-lysyl-D-alanyl-D-alanine + ADP + phosphate ⇌ UDP-N-acetylmuramoyl-L-alanyl-D-gamma-glutamyl-meso-2,6-diaminoheptanedioate(4-) + ATP + D-alanyl-D-alanine  (intracellular)
   Genes: Clocl_2423 or MetaCyc_GI2T_2419_MONOMER